Phenylalanine, tyrosine and tryptophan biosynthesis in Saccharomyces cerevisiae S288C
Subsystem of Model Exported from COBRA Toolbox (hongzhonglu/yeast_GEM_multi_omics_analysis), a genome-scale metabolic model of Saccharomyces cerevisiae S288C. It holds 20 reactions and 14 genes.

- D-erythrose 4-phosphate + H2O + phosphoenolpyruvate => 7-phospho-2-dehydro-3-deoxy-D-arabino-heptonic acid + phosphate in the cytoplasm. 2-deoxy-D-arabino-heptulosonate 7-phosphate synthetase, encoded by ARO3 [YDR035W] or ARO4 [YBR249C].
- 7-phospho-2-dehydro-3-deoxy-D-arabino-heptonic acid => 3-dehydroquinate + phosphate in the cytoplasm. 3-dehydroquinate synthase, encoded by ARO1 [YDR127W].
- 3-dehydroquinate => 3-dehydroshikimate + H2O in the cytoplasm. 3-dehydroquinate dehydratase, encoded by ARO1 [YDR127W].
- 3-dehydroshikimate + H+ + NADPH => NADP(+) + shikimate in the cytoplasm. shikimate dehydrogenase, encoded by ARO1 [YDR127W].
- NADP(+) + prephenate => 3-(4-hydroxyphenyl)pyruvate + CO2 + NADPH in the cytoplasm. prephenate dehydrogenase (NADP), encoded by TYR1 [YBR166C].
- 3-(4-hydroxyphenyl)pyruvate + L-alanine <=> L-tyrosine + pyruvate in the cytoplasm. tyrosine transaminase, encoded by ARO9 [YHR137W].
- L-phenylalanine + pyruvate <=> keto-phenylpyruvate + L-alanine in the cytoplasm. phenylalanine transaminase, encoded by ARO9 [YHR137W]. MetaNetX ID curated (PR #220) | KEGG ID curated (PR #220)
- 2-oxoglutarate + L-phenylalanine <=> keto-phenylpyruvate + L-glutamate in the cytoplasm. phenylalanine transaminase, encoded by ARO8 [YGL202W]. MetaNetX ID curated (PR #220)
- keto-phenylpyruvate + L-tryptophan => indole-3-pyruvate + L-phenylalanine in the cytoplasm. tryptophan transaminase, encoded by ARO9 [YHR137W].
- ATP + shikimate => 3-phosphoshikimic acid + ADP + H+ in the cytoplasm. shikimate kinase, encoded by ARO1 [YDR127W].
- 3-phosphoshikimic acid + phosphoenolpyruvate => 5-O-(1-carboxyvinyl)-3-phosphoshikimic acid + phosphate in the cytoplasm. 3-phosphoshikimate 1-carboxyvinyltransferase, encoded by ARO1 [YDR127W].
- 5-O-(1-carboxyvinyl)-3-phosphoshikimic acid => chorismate + phosphate in the cytoplasm. chorismate synthase, encoded by ARO2 [YGL148W].
- chorismate + L-glutamine => anthranilate + H+ + L-glutamate + pyruvate in the cytoplasm. anthranilate synthase, encoded by TRP2 [YER090W] and TRP3 [YKL211C].
- anthranilate + PRPP => diphosphate + N-(5-phospho-beta-D-ribosyl)anthranilate in the cytoplasm. anthranilate phosphoribosyltransferase, encoded by TRP4 [YDR354W].
- N-(5-phospho-beta-D-ribosyl)anthranilate => 1-(2-carboxyphenylamino)-1-deoxy-D-ribulose 5-phosphate in the cytoplasm. phosphoribosylanthranilate isomerase, encoded by TRP1 [YDR007W].
- 1-(2-carboxyphenylamino)-1-deoxy-D-ribulose 5-phosphate + H+ => 1-C-(indol-3-yl)glycerol 3-phosphate + CO2 + H2O in the cytoplasm. indole-3-glycerol-phosphate synthase, encoded by TRP3 [YKL211C].
- 1-C-(indol-3-yl)glycerol 3-phosphate + L-serine => glyceraldehyde 3-phosphate + H2O + L-tryptophan in the cytoplasm. tryptophan synthase (indoleglycerol phosphate), encoded by TRP5 [YGL026C].
- 2-oxoglutarate + L-tryptophan => indole-3-pyruvate + L-glutamate in the cytoplasm. tryptophan transaminase, encoded by ARO8 [YGL202W].
- chorismate => prephenate in the cytoplasm. chorismate mutase, encoded by ARO7 [YPR060C].
- H+ + prephenate => CO2 + H2O + keto-phenylpyruvate in the cytoplasm. prephenate dehydratase, encoded by PHA2 [YNL316C]. MetaNetX ID curated (PR #220)

Genes: ARO3, ARO4, ARO1, TRP4, TRP2, TRP3, ARO7, ARO2, ARO8, TRP1, PHA2, TYR1, TRP5, ARO9